Pathway: ABC transporters - Corynebacterium diphtheriae 31A
KEGG pathway cdz02010
Organism: Corynebacterium diphtheriae 31A (Prokaryotes > Bacteria > Actinomycetota > Corynebacterium)
Genes are placed on KEGG's reference pathway by orthology. The organism may not use every step.
Class: Environmental Information Processing > Membrane transport

Interactions and regulation (reference wiring, genes placed by orthology)
  Key: -> activation, -| inhibition, => induced expression, =| repressed expression, --- binding, -+- dissociation, ..> indirect effect, -/- lost interaction, ... state change.
  Lipopolysaccharide is linked to the complex of CD31A_0176 [wzt] + rfbA (relation type not given)
  Hemine is linked to the complex of hrtA + hrtB (relation type not given)
  Fe3+ is linked to the complex of CD31A_0282 [afuC] + CD31A_0283 [afuB] + CD31A_0284 [afuA] (relation type not given)
  Molybdate is linked to the complex of CD31A_0497 [modC] + molA (relation type not given)
  Maltose/Maltodextrin is linked to CD31A_0536 [msmX] (relation type not given)
  Betaine/Choline/L-Proline is linked to the complex of opuBA + opuBB/opuBD + CD31A_0160 [opuC] (relation type not given)
  Galactose oligosaccharide/Cyclomaltodextrin/Maltodextrin is linked to the complex of CD31A_0536 [msmX] + CD31A_0533 [ganQ] + CD31A_0532 [ganP] + CD31A_0531 [cycB] (relation type not given)
  Melibiose/Raffinose/Isomaltotriose is linked to CD31A_0536 [msmX] (relation type not given)
  Mannitol/D-Sorbitol is linked to CD31A_0536 [msmX] (relation type not given)
  D-Methionine is linked to the complex of metN + metI + metQ1/metQ2 (relation type not given)
  Sucrose/Maltose/alpha,alpha-Trehalose is linked to CD31A_0536 [msmX] (relation type not given)
  Oligopeptide is linked to the complex of dppD + dppC + CD31A_0960 [oppB] + CD31A_0959 [oppA] (relation type not given)
  Cellobiose is linked to CD31A_0536 [msmX] (relation type not given)
  alpha-1,5-L-Arabinobiose/alpha-1,5-L-Arabinotriose/alpha-1,5-L-Arabinotetraose is linked to CD31A_0536 [msmX] (relation type not given)
  Chitobiose is linked to CD31A_0536 [msmX] (relation type not given)
  Coelichelin/Fe-enterobactin is linked to the complex of frgD + frgA + frgC + frgB (relation type not given)
  D-Glucose/D-Mannose is linked to CD31A_0536 [msmX] (relation type not given)
  Zinc cation/Manganese/Fe2+ is linked to the complex of iutB + iutD + iutC + iutA/iutE (relation type not given)
  Biotin is linked to the complex of bioN + bioM + bioY (relation type not given)
  Biotin is linked to the complex of CD31A_2088 [ecfT]/CD31A_0957 [ecfT]/CD31A_2364 [ecfT] + bioY (relation type not given)

Genes
  molA (CD31A_0498): putative molybdate transport system solute-binding protein [K02020]
  CD31A_0497: molybdate transport system permease protein [K02017; EC 7.3.2.5]
  CD31A_0284: ABC transporter substrate-binding protein [K02012]
  CD31A_0283: ABC transporter permease protein [K02011]
  CD31A_0282: ABC transporter ATP-binding protein [K02010; EC 7.2.2.7]
  CD31A_0160: putative secreted protein [K05845]
  opuBB (CD31A_0105): choline transport system permease protein [K05846]
  opuBD (CD31A_0106): choline transport system permease protein [K05846]
  opuBA (CD31A_0107): choline transport system ATP-binding protein [K05847; EC 7.6.2.9]
  CD31A_0536: putative sugar ABC transport syste ATP-binding protein [K10112; EC 7.5.2.-]
  CD31A_0531: putative sugar-binding secreted protein [K15770]
  CD31A_0532: putative sugar ABC transport system membrane protein [K15771]
  CD31A_0533: putative sugar ABC transport system membrane protein [K15772]
  metQ1 (CD31A_0610): D-methionine-binding lipoprotein [K02073]
  metQ2 (CD31A_0611): D-methionine-binding lipoprotein [K02073]
  metI (CD31A_0608): D-methionine transport system permease protein [K02072]
  metN (CD31A_0609): methionine import ATP-binding protein [K02071]
  CD31A_0959: putative peptide transport system secreted protein [K15580]
  CD31A_0960: putative peptide transport system membrane protein [K15581]
  dppC (CD31A_0961): putative peptide transport system membrane protein [K15582]
  dppD (CD31A_0962): putative peptide ABC transport system ATP-binding protein [K10823, K15583]
  frgD (CD31A_1069): iron-siderophore uptake system exported solute-binding component [K25286]
  frgA (CD31A_1068): iron-siderophore uptake system transmembrane component [K23186]
  frgB (CD31A_1067): iron-siderophore uptake system transmembrane component [K23187]
  frgC (CD31A_1066): iron-siderophore uptake system ATP-binding component [K23188; EC 7.2.2.17, 7.2.2.-]
  iutA (CD31A_0171): ABC-type iron uptake system periplasmic component [K11707]
  iutE (CD31A_0175): ABC-type iron uptake system substrate-binding protein [K11707]
  iutC (CD31A_0173): ABC-type iron uptake system membrane protein [K11708]
  iutD (CD31A_0174): ABC-type iron uptake system membrane protein [K11709]
  iutB (CD31A_0172): ABC-type iron uptake system ATP-binding protein [K11710; EC 7.2.2.5]
  bioY (CD31A_1470): BioY family protein [K03523]
  bioN (CD31A_1472): methionine ABC transport system permease protein [K16783]
  bioM (CD31A_1471): methionine ABC transport system ATP-binding protein [K16784; EC 7.6.2.-]
  CD31A_2088: hypothetical protein [K16785]
  CD31A_0957: ABC transporter permease protein [K16785]
  CD31A_2364: putative integral membrane transport protein [K16785]
  rfbA (CD31A_0177): O-antigen export system permease protein rfbA [K09690]
  CD31A_0176: ABC transporter ATP-binding protein [K09691; EC 7.5.2.14]
  hrtB (CD31A_2347): ABC transporter system involved in hemin toxicity inner membrane protein [K09813]
  hrtA (CD31A_2346): ABC transporter system involved in hemin toxicity ATP-binding protein [K09814; EC 7.6.2.-]
  CD31A_0099: putative membrane protein [K20491]
  CD31A_0100: ABC transporter ATP-binding protein [K20490]
  ftsX (CD31A_0782): cell division protein FtsX [K09811]
  ftsE (CD31A_0783): cell division ATP-binding protein [K09812]
  irp2K (CD31A_2091): lipid A export ATP-binding/permease protein msbA [K14698; EC 7.-.-.-]
  cdtP (CD31A_2178): ABC transport protein ATP-binding/permease protein [K14698; EC 7.-.-.-]
  irp2J (CD31A_2090): ATP-binding cassette subfamily C [K14699; EC 7.-.-.-]
  cdtQ (CD31A_2177): ABC transport protein ATP-binding/permease protein [K14699; EC 7.-.-.-]
  CD31A_1901: ABC transporter ATP-binding protein [K16012]
  CD31A_1900: ABC transporter ATP-binding protein [K16013]
